ModelinRefCondition_uaagmda_c (bgoli/cbmpy-dev): Glyoxylate and dicarboxylate metabolism
Organism: an organism or community that the file does not name
5 reactions.
The model file names no subsystems; reactions are grouped by the subsystem or pathway that their identifiers have in BiGG, VMH, KEGG or MetaCyc, so a group may be only a fragment of its pathway.

1. 2-dehydro-3-deoxy-phosphogluconate aldolase (DDPGA), EC 4.1.3.16, 4.1.3.42
   4-Hydroxy-2-oxoglutarate ⇌ Pyruvate + Glyoxylate  (cytosol)

2. serine-glyoxilate aminotransferase (SPT_syn), EC 2.6.1.45
   Glyoxylate + L-Serine ⇌ Glycine + Hydroxypyruvate  (cytosol)

3. glyoxylate dehydrogenase (GLXO3r), EC 1.2.3.5
   O2 + H2O + Glyoxylate ⇌ H+ + Hydrogen peroxide + Oxalate  (cytosol)

4. Glycolate oxidase (GLYCTO1), EC 1.1.3.15
   O2 + Glycolate → Hydrogen peroxide + Glyoxylate  (cytosol)

5. Formate Dehydrogenase (ferrocytochrome c6) (periplasm) (FDH6pp)
   2 Ferricytochrome c6 [periplasm] + Formate [cytosol] → H+ [cytosol] + CO2 [cytosol] + 2 Ferrocytochrome c6 [periplasm]